# Glutathione metabolism - Mycoplasmoides gallisepticum NC95_13295-2-2P
KEGG pathway mgs00480
Organism: Mycoplasmoides gallisepticum NC95_13295-2-2P (Prokaryotes > Bacteria > Mycoplasmatota > Mycoplasmoides)
Projected from a reference pathway through KEGG orthologs, so not all of it need apply to this organism.
Class: Metabolism > Metabolism of other amino acids

Reactions:
Cys-Gly => Glycine + L-Cysteine. Cys-Gly + H2O <=> L-Cysteine + Glycine (R00899, EC 3.4.11.1). Catalysed by leucyl aminopeptidase: pepA (HFMG95NCA_3420).
R-S-Cysteinylglycine => S-Substituted L-cysteine + Glycine. R-S-Cysteinylglycine + H2O <=> S-Substituted L-cysteine + Glycine (R04951, EC 3.4.11.1). Catalysed by leucyl aminopeptidase: pepA.
